Generated by homology with MetaCyc database (JunGeng/Microbiota-D3): guanosine ribonucleotides de novo biosynthesis
Organism: Streptococcus vestibularis ATCC 49124
4 reactions and 4 genes.

- IMP + NAD+ + H2O ⇌ NADH + H+ + XMP in the system. IMP dehydrogenase;inosine-5'-monophosphate dehydrogenase;inosine 5'-monophosphate dehydrogenase (EC 1.1.1.205), encoded by WP_003095739.1. Rhea 11711; KEGG R01130.
- ATP + L-glutamine + H2O + XMP → AMP + L-glutamate + GMP + diphosphate + 2 H+ in the system. GMP synthase;xanthosine-5'-phosphate:L-glutamine amido-ligase (AMP-forming) (EC 6.3.5.2), encoded by WP_003092915.1. Rhea 11681; KEGG R01231.
- ATP + GMP ⇌ ADP + GDP in the system. GMP kinase;guanylate kinase (EC 2.7.4.8), encoded by gmk [WP_003094729.1]. Rhea 20780; KEGG R00332.
- ATP + GDP → ADP + GTP in the system. GDP kinase (EC 2.7.4.6), encoded by WP_003097258.1. Rhea 27687; KEGG R00330.